Pyruvate metabolism in Salmonella enterica subsp enterica serovar Poona str 2010K 2244
Subsystem of AGORA2 Salmonella enterica subsp enterica serovar Poona str 2010K 2244, a genome-scale metabolic model of Salmonella enterica subsp enterica serovar Poona str 2010K 2244, version 2.01. It holds 33 reactions and 63 genes.

- H2O + S-(2-Hydroxyacyl)glutathione <-> 2-Hydroxy carboxylate + Reduced glutathione in the cytosol. S-(2-Hydroxyacyl)glutathione hydrolase, encoded by WP_000286116.1.
- Reduced glutathione + methylglyoxal -> (R)-S-lactoylglutathionate(1-) in the cytosol. Lactoylglutathione Lyase (EC 4.4.1.5), encoded by WP_024155284.1 or L095_RS0118295.
- H2O + (R)-S-lactoylglutathionate(1-) -> Reduced glutathione + H+ + D-lactate in the cytosol. Hydroxyacylglutathione Hydrolase (EC 3.1.2.6), encoded by (L095_RS0110465 or WP_001052774.1) or WP_000286116.1.
- 2 Ferricytochrome c + D-lactate -> 2 Ferrocytochrome C + 2 H+ + Pyruvate in the cytosol. D-Lactate dehydrogenase irreversible (EC 1.1.2.4, 1.1.2.5), encoded by L095_RS0105225 or L095_RS0113765 or WP_024154942.1.
- 2-Oxobutanoate + H+ + Pyruvate -> (S)-2-Aceto-2-hydroxybutanoate + CO2 in the cytosol. 2-aceto-2-hydroxybutanoate synthase (EC 2.2.1.6), encoded by WP_000168439.1.
- Acetylenedicarboxylate + H2O + H+ <-> CO2 + Pyruvate in the cytosol. acetylenedicarboxylate carboxy-lyase (pyruvate-forming), encoded by WP_001173261.1.
- D-lactate + NAD+ <-> H+ + NADH + Pyruvate in the cytosol. D-Lactate Dehydrogenase (EC 1.1.1.28), encoded by (L095_RS0105225 or L095_RS0113765 or WP_024154942.1) or (WP_024154942.1 or L095_RS0105225 or L095_RS0113765).
- CoA + Pyruvate -> Acetyl-CoA + Formate in the cytosol. pyruvate formate lyase (EC 2.3.1.54), encoded by (L095_RS0109850 or L095_RS0112945 or L095_RS0122895) or (L095_RS0109845 or L095_RS0112960).
- Acetaldehyde + CoA + NAD+ <-> Acetyl-CoA + H+ + NADH in the cytosol. acetaldehyde dehydrogenase (acetylating) (EC 1.2.1.10), encoded by L095_RS0114340 or L095_RS0112160.
- Acetyl-CoA + Carboxybiotin-carboxyl-carrier protein -> Holocarboxylase (biotin covalent bound to Lys residue of apoC) + Malonyl-CoA in the cytosol. Acetyl-CoA:carbon-dioxide ligase (ADP-forming) (EC 6.4.1.2), encoded by L095_RS0111010 and L095_RS0111680.
- Acetyl-CoA + CO2 + Reduced ferredoxin <-> CoA + Oxidized ferredoxin + H+ + Pyruvate in the cytosol. Pyruvate-flavodoxin oxidoreductase (EC 1.2.7.-) (EC 1.2.7.1), encoded by L095_RS0113785.
- H2O + Pyruvate + Ubiquinone-8 -> Acetate + CO2 + Ubiquinol-8 in the cytosol. pyruvate oxidase (EC 1.2.2.2), encoded by L095_RS0119960.
- Acetate + ATP <-> Acetyl phosphate + ADP in the cytosol. acetate kinase (EC 2.7.2.1), encoded by (WP_000095689.1 or L095_RS0111525 or WP_000120645.1 or L095_RS0122890) or L095_RS0122890.
- Acetyl phosphate + H2O -> Acetate + H+ + phosphate in the cytosol. acylphosphatase (2) (EC 3.6.1.7), encoded by L095_RS0109545.
- Acetate + Diphosphate -> Acetyl phosphate + phosphate in the cytosol. Pyrophosphate:acetate phosphotransferase, encoded by L095_RS0121260 or WP_000428751.1 or L095_RS0106235 or WP_000855343.1.
- Acetyl-CoA + phosphate <-> Acetyl phosphate + CoA in the cytosol. phosphotransacetylase (EC 2.3.1.8), encoded by WP_023203689.1 or L095_RS0111530 or WP_000086692.1.
- H+ + O2 + phosphate + Pyruvate -> Acetyl phosphate + CO2 + Hydrogen peroxide in the cytosol. pyruvate oxidase (EC 1.2.3.3), encoded by WP_000815324.1.
- D-lactate + Ubiquinone-8 -> Pyruvate + Ubiquinol-8 in the cytosol. D-lactate dehydrogenase (EC 1.1.2.4), encoded by L095_RS0113765 or L095_RS0105225 or WP_024154942.1.
- (3S)-citramalyl-CoA(5-) <-> H2O + itaconyl-CoA(5-) in the cytosol. L-Citramalyl-CoA hydro-lyase, encoded by L095_RS0112475.
- Aminoacetaldehyde + H2O + NAD+ <-> Glycine + 2 H+ + NADH in the cytosol. aldehyde dehydrogenase (aminoacetaldehyde, nad[c]) (EC 1.2.1.3), encoded by WP_000153505.1 or WP_001097677.1 or L095_RS0102725 or WP_000183988.1.
- (R)-Acetoin <-> (S)-Acetoin in the cytosol. (R)-Acetoin racemase, encoded by L095_RS0116945 or L095_RS0102445 or WP_000816283.1.
- CO2 + NADH + Succinyl-CoA -> 2-Oxoglutarate + CoA + NAD+ in the cytosol. 2-Oxogluterate synthase (EC 1.2.4.2, 1.8.1.4, 2.3.1.61), encoded by L095_RS0120305 or L095_RS0120300 or WP_024155076.1.
- D-Glyceraldehyde + H+ + NADH <-> Glycerol + NAD+ in the cytosol. alcohol dehydrogenase (glycerol) (EC 1.1.1.1), encoded by L095_RS0113355 or L095_RS0114340 or WP_000864935.1 or WP_000152566.1 or WP_000645184.1 or L095_RS0106130.
- enol-Oxaloacetate <-> Acetylenedicarboxylate + H2O in the cytosol. 2-Hydroxyethylenedicarboxylate hydro-lyase, encoded by WP_001173261.1.
- H2O + (S)-lactaldehyde + NAD+ -> 2 H+ + L-lactate + NADH in the cytosol. Lactaldehyde Dehydrogenase (EC 1.2.1.22), encoded by L095_RS0101830 or L095_RS0102260.
- L-lactate -> Acetaldehyde + Formate in the cytosol. S lactate acetaldehyde lyase formate forming, encoded by L095_RS0115755.
- 2 Ferricytochrome c + L-lactate -> 2 Ferrocytochrome C + 2 H+ + Pyruvate in the cytosol. L-Lactate dehydrogenase, irreversible, encoded by L095_RS0101705.
- L-lactate + Ubiquinone-8 -> Pyruvate + Ubiquinol-8 in the cytosol. L-Lactate dehydrogenase (ubiquinone) (EC 1.1.2.3), encoded by L095_RS0101705.
- L-lactate + Menaquinone 8 -> Menaquinol 8 + Pyruvate in the cytosol. L-Lactate dehydrogenase (menaquinone) (EC 1.1.2.3), encoded by L095_RS0101705.
- glycolaldehyde + H+ + NADH <-> 1,2-Ethanediol + NAD+ in the cytosol. Lactaldehyde reductase (glycolaldehyde), encoded by WP_000013562.1 or L095_RS0103515 or WP_024154910.1.
- L-malate + NADP+ -> CO2 + NADPH + Pyruvate in the cytosol. Malic Enzyme (NADP) (EC 1.1.1.40), encoded by WP_000344300.1 or L095_RS0112200.
- Dihydroxyacetone phosphate -> methylglyoxal + phosphate in the cytosol. Methylglyoxal Synthase (EC 4.2.3.3), encoded by L095_RS0109510 or WP_000424187.1.
- CO2 + H2O + Phosphoenolpyruvate -> H+ + Oxaloacetate + phosphate in the cytosol. phosphoenolpyruvate carboxylase (EC 4.1.1.31), encoded by WP_001005549.1 or L095_RS0102600.

Genes: WP_000286116.1, L095_RS0112475, WP_000153505.1, WP_001097677.1, L095_RS0102725, WP_000183988.1, L095_RS0114340, L095_RS0112160, L095_RS0111010, L095_RS0111680, WP_000168439.1, WP_000095689.1, L095_RS0111525, WP_000120645.1, L095_RS0122890, WP_001173261.1, L095_RS0116945, L095_RS0102445, WP_000816283.1, L095_RS0109545, L095_RS0120305, L095_RS0120300, WP_024155076.1, L095_RS0113355, WP_000864935.1, WP_000152566.1, WP_000645184.1, L095_RS0106130, L095_RS0105225, L095_RS0113765, WP_024154942.1, L095_RS0110465, WP_001052774.1, L095_RS0115755, L095_RS0101830, L095_RS0102260, WP_000013562.1, L095_RS0103515, WP_024154910.1, WP_024155284.1, L095_RS0118295, L095_RS0101705, WP_000344300.1, L095_RS0112200, L095_RS0109510, WP_000424187.1, L095_RS0109850, L095_RS0112945, L095_RS0122895, L095_RS0109845, L095_RS0112960, L095_RS0113785, L095_RS0119960, WP_001005549.1, L095_RS0102600, L095_RS0121260, WP_000428751.1, L095_RS0106235, WP_000855343.1, WP_023203689.1, L095_RS0111530, WP_000086692.1, WP_000815324.1